Transport, extracellular in Streptococcus agalactiae MRI Z1 199 (part 3 of 3)
Subsystem of AGORA2 Streptococcus agalactiae MRI Z1 199, a genome-scale metabolic model of Streptococcus agalactiae MRI Z1 199, version 2.01. It holds 473 reactions and 133 genes.

310. transport of D-Glucuronate N-Hydroxylated Phenacetin Glucuronide (N_OH_PHTN_GLCt)
   N-Hydroxylated Phenacetin Glucuronide [extracellular space] → N-Hydroxylated Phenacetin Glucuronide [cytosol]
   Genes: 1154836.3.1631_58.peg or 1154836.3.1632_58.peg

311. beta-glucuronidase reaction product export N-Hydroxylated Phenacetin (N_OH_PHTNte)
   N-Hydroxylated Phenacetin [cytosol] → N-Hydroxylated Phenacetin [extracellular space]

312. O2 transport in via diffusion (O2t5i)
   O2 [extracellular space] → O2 [cytosol]

313. transport of D-Glucuronate O-Desmethylepigalantamine Glucuronide (ODSM_EGLTMN_GLCt)
   O-Desmethylepigalantamine Glucuronide [extracellular space] → O-Desmethylepigalantamine Glucuronide [cytosol]
   Genes: 1154836.3.1631_58.peg or 1154836.3.1632_58.peg

314. beta-glucuronidase reaction product export O-Desmethylepigalantamine (ODSM_EGLTMNte)
   O-Desmethylepigalantamine [cytosol] → O-Desmethylepigalantamine [extracellular space]

315. transport of D-Glucuronate O-Desmethylgalantamine Glucuronide (ODSM_GLTMN_GLCt)
   O-Desmethylgalantamine Glucuronide [extracellular space] → O-Desmethylgalantamine Glucuronide [cytosol]
   Genes: 1154836.3.1631_58.peg or 1154836.3.1632_58.peg

316. beta-glucuronidase reaction product export O-Desmethylgalantamine (ODSM_GLTMNte)
   O-Desmethylgalantamine [cytosol] → O-Desmethylgalantamine [extracellular space]

317. transport of D-Glucuronate Etravarine Monohydroxylated Glucuronide (M7) (OH_ETR_GLCt)
   Etravarine Monohydroxylated Glucuronide (M7) [extracellular space] → Etravarine Monohydroxylated Glucuronide (M7) [cytosol]
   Genes: 1154836.3.1631_58.peg or 1154836.3.1632_58.peg

318. beta-glucuronidase reaction product export Etravarine Monohydroxylated (M1  M2  M3) (OH_ETRte)
   Etravarine Monohydroxylated (M1, M2, M3) [cytosol] → Etravarine Monohydroxylated (M1, M2, M3) [extracellular space]

319. transport of D-Glucuronate Phenobarbital O-Glucuronide (OH_PBL_GLCt)
   Phenobarbital O-Glucuronide [extracellular space] → Phenobarbital O-Glucuronide [cytosol]
   Genes: 1154836.3.1631_58.peg or 1154836.3.1632_58.peg

320. beta-glucuronidase reaction product export P-Hydroxyphenobarbital (OH_PBLte)
   P-Hydroxyphenobarbital [cytosol] → P-Hydroxyphenobarbital [extracellular space]

321. L-phenylalanine reversible transport via proton symport (PHEt2r)
   H+ [extracellular space] + L-phenylalanine [extracellular space] ⇌ H+ [cytosol] + L-phenylalanine [cytosol]

322. transport of D-Glucuronate 3-(3-hydroxyphenyl)propionate glucuronide (PHPPA_GLCt)
   3-(3-Hydroxyphenyl)Propionate Glucuronide [extracellular space] → 3-(3-Hydroxyphenyl)Propionate Glucuronide [cytosol]
   Genes: 1154836.3.1631_58.peg or 1154836.3.1632_58.peg

323. beta-glucuronidase reaction product export 3-(3-hydroxyphenyl)propionate (PHPPAte)
   p-hydroxyphenylpropionic acid [cytosol] → p-hydroxyphenylpropionic acid [extracellular space]

324. transport of D-Glucuronate Phenacetin Glucuronide (PHTN_GLCt)
   Phenacetin Glucuronide [extracellular space] → Phenacetin Glucuronide [cytosol]
   Genes: 1154836.3.1631_58.peg or 1154836.3.1632_58.peg

325. phosphate transport via ABC system (PIabc), EC 3.6.3.27
   ATP [cytosol] + H2O [cytosol] + phosphate [extracellular space] → ADP [cytosol] + H+ [cytosol] + 2 phosphate [cytosol]
   Genes: (SAG0112_RS111175 or SAG0112_RS113020) and (SAG0112_RS111170 or SAG0112_RS113015) and (SAG0112_RS113025 or SAG0112_RS111180) and (SAG0112_RS111185 or SAG0112_RS111190 or SAG0112_RS113030)

326. Pantothenate transport via ECF transporter (PNTOabc)
   ATP [cytosol] + H2O [cytosol] + (R)-Pantothenate [extracellular space] → ADP [cytosol] + H+ [cytosol] + phosphate [cytosol] + (R)-Pantothenate [cytosol]
   Genes: 1154836.3.1250.peg

327. transport of D-Glucuronate Probenecid Acyl Beta-D-Glucuronide (PROB_GLCt)
   Probenecid Acyl Beta-D-Glucuronide [extracellular space] → Probenecid Acyl Beta-D-Glucuronide [cytosol]
   Genes: 1154836.3.1631_58.peg or 1154836.3.1632_58.peg

328. beta-glucuronidase reaction product export Probenecid (PROBte)
   Probenecid [cytosol] → Probenecid [extracellular space]

329. transport of D-Glucuronate Prontosil Glucuronide (PRONT_GLCt)
   Prontosil Glucuronide [extracellular space] → Prontosil Glucuronide [cytosol]
   Genes: 1154836.3.1631_58.peg or 1154836.3.1632_58.peg

330. beta-glucuronidase reaction product export Prontosil (PRONTte)
   Prontosil [cytosol] → Prontosil [extracellular space]

331. transport of D-Glucuronate Propranolol Glucuronide (PROPL_GLCt)
   Propranolol Glucuronide [extracellular space] → Propranolol Glucuronide [cytosol]
   Genes: 1154836.3.1631_58.peg or 1154836.3.1632_58.peg

332. beta-glucuronidase reaction product export Propranolol (PROPLte)
   Propranolol [cytosol] → Propranolol [extracellular space]

333. L-proline transport via ABC system (PROabc)
   ATP [cytosol] + H2O [cytosol] + L-proline [extracellular space] → ADP [cytosol] + H+ [cytosol] + phosphate [cytosol] + L-proline [cytosol]
   Genes: SAG0112_RS116445 or SAG0112_RS0110450

334. transport of D-Glucuronate Paroxetine Mii Glucuronide (PRX_MII_GLCt)
   Paroxetine Mii Glucuronide [extracellular space] → Paroxetine Mii Glucuronide [cytosol]
   Genes: 1154836.3.1631_58.peg or 1154836.3.1632_58.peg

335. beta-glucuronidase reaction product export Paroxetine Mii (PRX_MIIte)
   Paroxetine Mii [cytosol] → Paroxetine Mii [extracellular space]

336. transport of D-Glucuronate Paroxetine Mi Glucuronide (PRX_MI_GLCt)
   Paroxetine Mi Glucuronide [extracellular space] → Paroxetine Mi Glucuronide [cytosol]
   Genes: 1154836.3.1631_58.peg or 1154836.3.1632_58.peg

337. beta-glucuronidase reaction product export Paroxetine Mi (PRX_MIte)
   Paroxetine Mi [cytosol] → Paroxetine Mi [extracellular space]

338. Putrescine-ABC transport (PTRCabc), EC 3.6.3.31
   ATP [cytosol] + H2O [cytosol] + Putrescine [extracellular space] → ADP [cytosol] + H+ [cytosol] + phosphate [cytosol] + Putrescine [cytosol]
   Genes: unknown gene and SAG0112_RS114435 and SAG0112_RS114425 and unknown gene and SAG0112_RS114420 and unknown gene and SAG0112_RS114430

339. transport of D-Glucuronate pitavastatin-glucuronide (PTVSTGLUCt)
   pitavastatin-glucuronide [extracellular space] → pitavastatin-glucuronide [cytosol]
   Genes: 1154836.3.1631_58.peg or 1154836.3.1632_58.peg

340. beta-glucuronidase reaction product export pitavastatin (PTVSTte)
   pitavastatin [cytosol] → pitavastatin [extracellular space]

341. transport of D-Glucuronate pravastatin glucuronide (PVSGLUCt)
   pravastatin glucuronide [extracellular space] → pravastatin glucuronide [cytosol]
   Genes: 1154836.3.1631_58.peg or 1154836.3.1632_58.peg

342. beta-glucuronidase reaction product export pravastatin (PVSte)
   pravastatin [cytosol] → pravastatin [extracellular space]

343. Ubiquinone-8 uptake via ABC transporter (Q8abc)
   ATP [cytosol] + H2O [cytosol] + Ubiquinone-8 [extracellular space] → ADP [cytosol] + H+ [cytosol] + phosphate [cytosol] + Ubiquinone-8 [cytosol]

344. transport of D-Glucuronate Lactam N-Glucuronide Of R406 (R406_GLCt)
   Lactam N-Glucuronide Of R406 [extracellular space] → Lactam N-Glucuronide Of R406 [cytosol]
   Genes: 1154836.3.1631_58.peg or 1154836.3.1632_58.peg

345. beta-glucuronidase reaction product export R406 (R406te)
   R406 [cytosol] → R406 [extracellular space]

346. transport of D-Glucuronate Glucuronide R529 (R529_GLCt)
   Glucuronide R529 [extracellular space] → Glucuronide R529 [cytosol]
   Genes: 1154836.3.1631_58.peg or 1154836.3.1632_58.peg

347. beta-glucuronidase reaction product export R529 (R529te)
   R529 [cytosol] → R529 [extracellular space]

348. Transport of regorafenib-glucuronide (REGFNB_GLCt)
   regorafenib-N-ß-glucuronide [extracellular space] → regorafenib-N-ß-glucuronide [cytosol]
   Genes: 1154836.3.1631_58.peg or 1154836.3.1632_58.peg

349. beta-glucuronidase reaction product export regorafenib (REGFNBte)
   Regorafenib [cytosol] → Regorafenib [extracellular space]

350. transport of D-Glucuronate Repaglinide Acyl-Beta-D-Glucuronide (REP_GLCt)
   Repaglinide Acyl-Beta-D-Glucuronide [extracellular space] → Repaglinide Acyl-Beta-D-Glucuronide [cytosol]
   Genes: 1154836.3.1631_58.peg or 1154836.3.1632_58.peg

351. beta-glucuronidase reaction product export Repaglinide (REPte)
   Repaglinide [cytosol] → Repaglinide [extracellular space]

352. riboflavin transport in via proton symport reversible (RIBFLVt2r)
   H+ [extracellular space] + Riboflavin [extracellular space] ⇌ H+ [cytosol] + Riboflavin [cytosol]
   Genes: SAG0112_RS118210

353. Riboflavin Transport (ATP Dependent) (RIBFLVt3)
   ATP [cytosol] + H2O [cytosol] + Riboflavin [extracellular space] → ADP [cytosol] + H+ [cytosol] + phosphate [cytosol] + Riboflavin [cytosol]
   Genes: 1154836.3.462.peg

354. transport of D-Glucuronate SKF 104557 Carbamyl Glucuronide (RPN_104557_CB_GLCt)
   SKF 104557 Carbamyl Glucuronide [extracellular space] → SKF 104557 Carbamyl Glucuronide [cytosol]
   Genes: 1154836.3.1631_58.peg or 1154836.3.1632_58.peg

355. beta-glucuronidase reaction product export SKF 104557  (N-Despropyl Ropinirole) (RPN_104557te)
   SKF 104557 (N-Despropyl Ropinirole) [cytosol] → SKF 104557 (N-Despropyl Ropinirole) [extracellular space]

356. transport of D-Glucuronate SKF 96990 Glucuronide (RPN_96990_GLCt)
   SKF 96990 Glucuronide [extracellular space] → SKF 96990 Glucuronide [cytosol]
   Genes: 1154836.3.1631_58.peg or 1154836.3.1632_58.peg

357. beta-glucuronidase reaction product export SKF 96990 (RPN_96990te)
   SKF 96990 [cytosol] → SKF 96990 [extracellular space]

358. transport of D-Glucuronate SKF 89124 Glucuronide (RPN_OH_GLCt)
   SKF 89124 Glucuronide [extracellular space] → SKF 89124 Glucuronide [cytosol]
   Genes: 1154836.3.1631_58.peg or 1154836.3.1632_58.peg

359. beta-glucuronidase reaction product export Hydroxy Ropinirole (RPN_OHte)
   Hydroxy Ropinirole [cytosol] → Hydroxy Ropinirole [extracellular space]

360. transport of D-Glucuronate rosuvastatin-glucuronide (RSVGLUCt)
   rosuvastatin-glucuronide [extracellular space] → rosuvastatin-glucuronide [cytosol]
   Genes: 1154836.3.1631_58.peg or 1154836.3.1632_58.peg

361. beta-glucuronidase reaction product export rosuvastatin (RSVte)
   rosuvastatin [cytosol] → rosuvastatin [extracellular space]

362. transport of D-Glucuronate R-6-Hydroxywarfarin Glucuronate (R_6OH_WARF_GLCt)
   R-6-Hydroxywarfarin Glucuronate [extracellular space] → R-6-Hydroxywarfarin Glucuronate [cytosol]
   Genes: 1154836.3.1631_58.peg or 1154836.3.1632_58.peg

363. beta-glucuronidase reaction product export R-6-Hydroxywarfarin (R_6OH_WARFte)
   R-6-Hydroxywarfarin [cytosol] → R-6-Hydroxywarfarin [extracellular space]

364. transport of D-Glucuronate R-7-Hydroxy Warfarin Glucuronate (R_7OH_WARF_GLCt)
   R-7-Hydroxy Warfarin Glucuronate [extracellular space] → R-7-Hydroxy Warfarin Glucuronate [cytosol]
   Genes: 1154836.3.1631_58.peg or 1154836.3.1632_58.peg

365. beta-glucuronidase reaction product export R-7-Hydroxywarfarin (R_7OH_WARFte)
   R-7-Hydroxywarfarin [cytosol] → R-7-Hydroxywarfarin [extracellular space]

366. transport of D-Glucuronate R-8-Hydroxywarfarin Glucuronate (R_8OH_WARF_GLCt)
   R-8-Hydroxywarfarin Glucuronate [extracellular space] → R-8-Hydroxywarfarin Glucuronate [cytosol]
   Genes: 1154836.3.1631_58.peg or 1154836.3.1632_58.peg

367. beta-glucuronidase reaction product export R-8-Hydroxywarfarin (R_8OH_WARFte)
   R-8-Hydroxywarfarin [cytosol] → R-8-Hydroxywarfarin [extracellular space]

368. salicin transport via PEP:Pyr PTS (SALCpts)
   Phosphoenolpyruvate [cytosol] + Salicin [extracellular space] → Pyruvate [cytosol] + Salicin 6-phosphate [cytosol]
   Genes: unknown gene and (SAG0112_RS112090 or SAG0112_RS120060) and SAG0112_RS111945 and (SAG0112_RS112090 or SAG0112_RS120060) and (SAG0112_RS120060 or SAG0112_RS112090)

369. D sorbitol transport via PEPPyr PTS (SBTpts)
   Phosphoenolpyruvate [cytosol] + D-glucitol [extracellular space] → Pyruvate [cytosol] + D-Sorbitol 6-phosphate [cytosol]
   Genes: unknown genes and SAG0112_RS111945

370. beta-glucuronidase reaction product export Sb-611855 (Intermediate Of M3) (SB_611855te)
   Sb-611855 (Intermediate Of M3) [cytosol] → Sb-611855 (Intermediate Of M3) [extracellular space]

371. beta-glucuronidase reaction product export Sb_Y (Intermediate Of M4) (SB_Yte)
   Sb_Y (Intermediate Of M4) [cytosol] → Sb_Y (Intermediate Of M4) [extracellular space]

372. transport of D-Glucuronate SCH 488128 (SCH_488128t)
   SCH 488128 [extracellular space] → SCH 488128 [cytosol]
   Genes: 1154836.3.1631_58.peg or 1154836.3.1632_58.peg

373. transport of D-Glucuronate SCH 57871 Glucuronide (SCH_57871_GLCt)
   SCH 57871 Glucuronide [extracellular space] → SCH 57871 Glucuronide [cytosol]
   Genes: 1154836.3.1631_58.peg or 1154836.3.1632_58.peg

374. beta-glucuronidase reaction product export SCH 57871 (SCH_57871te)
   SCH 57871 [cytosol] → SCH 57871 [extracellular space]

375. L-serine reversible transport via proton symport (SERt2r)
   H+ [extracellular space] + L-serine [extracellular space] ⇌ H+ [cytosol] + L-serine [cytosol]

376. transport of D-Glucuronate Nw 1689 Acyl Glucuronide (SFND_1689_GLCt)
   Nw 1689 Acyl Glucuronide [extracellular space] → Nw 1689 Acyl Glucuronide [cytosol]
   Genes: 1154836.3.1631_58.peg or 1154836.3.1632_58.peg

377. beta-glucuronidase reaction product export Nw 1689 (N-Dealkylated Safinamide) (SFND_1689te)
   Nw 1689 (N-Dealkylated Safinamide) [cytosol] → Nw 1689 (N-Dealkylated Safinamide) [extracellular space]

378. transport of D-Glucuronate Sulfathiazole Glucuronide (SFTZ_GLCt)
   Sulfathiazole Glucuronide [extracellular space] → Sulfathiazole Glucuronide [cytosol]
   Genes: 1154836.3.1631_58.peg or 1154836.3.1632_58.peg

379. beta-glucuronidase reaction product export Sulfathiazole (SFTZte)
   Sulfathiazole [cytosol] → Sulfathiazole [extracellular space]

380. transport of D-Glucuronate simvastatin-acyl-glucuronide (SIMVGLUCt)
   simvastatin-acyl-glucuronide [extracellular space] → simvastatin-acyl-glucuronide [cytosol]
   Genes: 1154836.3.1631_58.peg or 1154836.3.1632_58.peg

381. transport of D-Glucuronate 2-Sulfamoylacetylphenol Glucuronide (SMAP_GLCt)
   2-Sulfamoylacetylphenol Glucuronide [extracellular space] → 2-Sulfamoylacetylphenol Glucuronide [cytosol]
   Genes: 1154836.3.1631_58.peg or 1154836.3.1632_58.peg

382. beta-glucuronidase reaction product export 2-Sulfamoylacetylphenol (SMAPte)
   2-Sulfamoylacetylphenol [cytosol] → 2-Sulfamoylacetylphenol [extracellular space]

383. beta-glucuronidase reaction product export simvastatin dihydroxy acid form (SMVACIDte)
   simvastatin dihydroxy acid form [cytosol] → simvastatin dihydroxy acid form [extracellular space]

384. transport of D-Glucuronate SN38 glucuronide (SN38Gt)
   SN38 glucuronide [extracellular space] → SN38 glucuronide [cytosol]
   Genes: 1154836.3.1631_58.peg or 1154836.3.1632_58.peg

385. beta-glucuronidase reaction product export SN-38 (active metabolite of irinotecan) (SN38te)
   SN-38 [cytosol] → SN-38 [extracellular space]

386. sulfate transport in via proton symport (SO4t2)
   H+ [extracellular space] + sulfate [extracellular space] ⇌ H+ [cytosol] + sulfate [cytosol]

387. spermidine transport via ABC system (SPMDabc), EC 3.6.3.31
   ATP [cytosol] + H2O [cytosol] + Spermidine [extracellular space] → ADP [cytosol] + H+ [cytosol] + phosphate [cytosol] + Spermidine [cytosol]
   Genes: SAG0112_RS114425 and SAG0112_RS114435 and SAG0112_RS114430 and unknown genes and SAG0112_RS114420 and unknown gene

388. transport of D-Glucuronate Sulfinpyrazone Glucuronide (SPZ_GLCt)
   Sulfinpyrazone Glucuronide [extracellular space] → Sulfinpyrazone Glucuronide [cytosol]
   Genes: 1154836.3.1631_58.peg or 1154836.3.1632_58.peg

389. transport of D-Glucuronate Sulfinpyrazone Sulfone Glucuronide (SPZ_SFN_GLCt)
   Sulfinpyrazone Sulfone Glucuronide [extracellular space] → Sulfinpyrazone Sulfone Glucuronide [cytosol]
   Genes: 1154836.3.1631_58.peg or 1154836.3.1632_58.peg

390. beta-glucuronidase reaction product export Sulfinpyrazone Sulfone (SPZ_SFNte)
   Sulfinpyrazone Sulfone [cytosol] → Sulfinpyrazone Sulfone [extracellular space]

391. beta-glucuronidase reaction product export Sulfinpyrazone (SPZte)
   Sulfinpyrazone [cytosol] → Sulfinpyrazone [extracellular space]

392. transport of D-Glucuronate Sitagliptin M3 (Ether Glucuronide Conjugate Of A Hydroxylated Derivative) (STG_M3t)
   Sitagliptin M3 (Ether Glucuronide Conjugate Of A Hydroxylated Derivative) [extracellular space] → Sitagliptin M3 (Ether Glucuronide Conjugate Of A Hydroxylated Derivative) [cytosol]
   Genes: 1154836.3.1631_58.peg or 1154836.3.1632_58.peg

393. transport of D-Glucuronate Sitagliptin M4 (N-Carbomyl Glucuronide Conjugate) (STG_M4t)
   Sitagliptin M4 (N-Carbomyl Glucuronide Conjugate) [extracellular space] → Sitagliptin M4 (N-Carbomyl Glucuronide Conjugate) [cytosol]
   Genes: 1154836.3.1631_58.peg or 1154836.3.1632_58.peg

394. beta-glucuronidase reaction product export Sitagliptin (STGte)
   Sitagliptin [cytosol] → Sitagliptin [extracellular space]

395. Succinate transport via diffusion (SUCCt)
   Succinate [cytosol] ⇌ Succinate [extracellular space]

396. sucrose transport via PEP:Pyr PTS (SUCpts), EC 2.7.1.69
   Phosphoenolpyruvate [cytosol] + Sucrose [extracellular space] → Pyruvate [cytosol] + Sucrose 6-phosphate [cytosol]
   Genes: unknown gene and SAG0112_RS119545 and SAG0112_RS111945 and SAG0112_RS119545

397. transport of D-Glucuronate S-4-Hydroxywarfarin Glucuronate (S_4OH_WARF_GLCt)
   S-4-Hydroxywarfarin Glucuronate [extracellular space] → S-4-Hydroxywarfarin Glucuronate [cytosol]
   Genes: 1154836.3.1631_58.peg or 1154836.3.1632_58.peg

398. beta-glucuronidase reaction product export S-4-Hydroxywarfarin (S_4OH_WARFte)
   S-4-Hydroxywarfarin [cytosol] → S-4-Hydroxywarfarin [extracellular space]

399. transport of D-Glucuronate S-6-Hydroxywarfarin Glucuronate (S_6OH_WARF_GLCt)
   S-6-Hydroxywarfarin Glucuronate [extracellular space] → S-6-Hydroxywarfarin Glucuronate [cytosol]
   Genes: 1154836.3.1631_58.peg or 1154836.3.1632_58.peg

400. beta-glucuronidase reaction product export S-6-Hydroxywarfarin (S_6OH_WARFte)
   S-6-Hydroxywarfarin [cytosol] → S-6-Hydroxywarfarin [extracellular space]

401. transport of D-Glucuronate N-(2-Methyl-3-Chlorophenyl)-Anthranilic Acid (TATt)
   N-(2-Methyl-3-Chlorophenyl)-Anthranilic Acid [extracellular space] → N-(2-Methyl-3-Chlorophenyl)-Anthranilic Acid [cytosol]
   Genes: 1154836.3.1631_58.peg or 1154836.3.1632_58.peg

402. transport of D-Glucuronate Troglitazone Glucuronide (TGZ_GLCt)
   Troglitazone Glucuronide [extracellular space] → Troglitazone Glucuronide [cytosol]
   Genes: 1154836.3.1631_58.peg or 1154836.3.1632_58.peg

403. beta-glucuronidase reaction product export Troglitazone (TGZte)
   Troglitazone [cytosol] → Troglitazone [extracellular space]

404. thiamine transport via ABC system (THMabc)
   ATP [cytosol] + H2O [cytosol] + Thiamin [extracellular space] → ADP [cytosol] + H+ [cytosol] + phosphate [cytosol] + Thiamin [cytosol]
   Genes: 1154836.3.1752.peg

405. L-threonine reversible transport via proton symport (THRt2r)
   H+ [extracellular space] + L-threonine [extracellular space] ⇌ H+ [cytosol] + L-threonine [cytosol]

406. beta-glucuronidase reaction product export thiomethyl-sulphoxide-conjugate-acetaminophen (THSACMPte)
   thiomethyl-sulphoxide-conjugate-acetaminophen [cytosol] → thiomethyl-sulphoxide-conjugate-acetaminophen [extracellular space]

407. beta-glucuronidase reaction product export Tolfenamic Acid 1A (TLF_A_1Ate)
   Tolfenamic Acid 1A [cytosol] → Tolfenamic Acid 1A [extracellular space]

408. beta-glucuronidase reaction product export Tolfenamic Acid 1B (TLF_A_1Bte)
   Tolfenamic Acid 1B [cytosol] → Tolfenamic Acid 1B [extracellular space]

409. beta-glucuronidase reaction product export Tolfenamic Acid 1X (TLF_A_1Xte)
   Tolfenamic Acid 1X [cytosol] → Tolfenamic Acid 1X [extracellular space]

410. beta-glucuronidase reaction product export Tolfenamic Acid 2A (TLF_A_2Ate)
   Tolfenamic Acid 2A [cytosol] → Tolfenamic Acid 2A [extracellular space]

411. beta-glucuronidase reaction product export Tolfenamic Acid 2 (TLF_A_2te)
   Tolfenamic Acid 2 [cytosol] → Tolfenamic Acid 2 [extracellular space]

412. beta-glucuronidase reaction product export Tolfenamic Acid 3 (TLF_A_3te)
   Tolfenamic Acid 3 [cytosol] → Tolfenamic Acid 3 [extracellular space]

413. beta-glucuronidase reaction product export Tolfenamic Acid 4 (TLF_A_4te)
   Tolfenamic Acid 4 [cytosol] → Tolfenamic Acid 4 [extracellular space]

414. transport of D-Glucuronate N-(2-Hydroxymethyl-3-Chlorophenyl)-Anthranilic Acid (TLF_A_M1t)
   N-(2-Hydroxymethyl-3-Chlorophenyl)-Anthranilic Acid [extracellular space] → N-(2-Hydroxymethyl-3-Chlorophenyl)-Anthranilic Acid [cytosol]
   Genes: 1154836.3.1631_58.peg or 1154836.3.1632_58.peg

415. transport of D-Glucuronate N-(2-Hydroxymethyl-3-Chloro-4-Hydroxyphenyl)-Anthranilic Acid (TLF_A_M2t)
   N-(2-Hydroxymethyl-3-Chloro-4-Hydroxyphenyl)-Anthranilic Acid [extracellular space] → N-(2-Hydroxymethyl-3-Chloro-4-Hydroxyphenyl)-Anthranilic Acid [cytosol]
   Genes: 1154836.3.1631_58.peg or 1154836.3.1632_58.peg

416. transport of D-Glucuronate N-(2-Formyl-3-Chlorophenyl) Anthranilic Acid (TLF_A_M3t)
   N-(2-Formyl-3-Chlorophenyl) Anthranilic Acid [extracellular space] → N-(2-Formyl-3-Chlorophenyl) Anthranilic Acid [cytosol]
   Genes: 1154836.3.1631_58.peg or 1154836.3.1632_58.peg

417. transport of D-Glucuronate Tolfenamic Acid M4A (TLF_A_M4At)
   Tolfenamic Acid M4A [extracellular space] → Tolfenamic Acid M4A [cytosol]
   Genes: 1154836.3.1631_58.peg or 1154836.3.1632_58.peg

418. transport of D-Glucuronate N-(2-Methyl-3- Chloro-4-Hydroxyphenyl)-Anthranilic Acid (TLF_A_M4t)
   N-(2-Methyl-3- Chloro-4-Hydroxyphenyl)-Anthranilic Acid [extracellular space] → N-(2-Methyl-3- Chloro-4-Hydroxyphenyl)-Anthranilic Acid [cytosol]
   Genes: 1154836.3.1631_58.peg or 1154836.3.1632_58.peg

419. transport of D-Glucuronate Tolfenamic Acid M5A (TLF_A_M5At)
   Tolfenamic Acid M5A [extracellular space] → Tolfenamic Acid M5A [cytosol]
   Genes: 1154836.3.1631_58.peg or 1154836.3.1632_58.peg

420. transport of D-Glucuronate Tolfenamic Acid M5B (TLF_A_M5Bt)
   Tolfenamic Acid M5B [extracellular space] → Tolfenamic Acid M5B [cytosol]
   Genes: 1154836.3.1631_58.peg or 1154836.3.1632_58.peg

421. transport of D-Glucuronate N-(2-Carboxy-3-Chlorophenyl)-Anthranilic Acid (TLF_A_M6t)
   N-(2-Carboxy-3-Chlorophenyl)-Anthranilic Acid [extracellular space] → N-(2-Carboxy-3-Chlorophenyl)-Anthranilic Acid [cytosol]
   Genes: 1154836.3.1631_58.peg or 1154836.3.1632_58.peg

422. transport of D-Glucuronate N-(2-Methyl-3-Chloro-4-Metoxyphenyl)-Anthranilic Acid (TLF_A_M9t)
   N-(2-Methyl-3-Chloro-4-Metoxyphenyl)-Anthranilic Acid [extracellular space] → N-(2-Methyl-3-Chloro-4-Metoxyphenyl)-Anthranilic Acid [cytosol]
   Genes: 1154836.3.1631_58.peg or 1154836.3.1632_58.peg

423. beta-glucuronidase reaction product export Tolfenamic Acid (TLF_Ate)
   Tolfenamic Acid [cytosol] → Tolfenamic Acid [extracellular space]

424. transport of D-Glucuronate Telmisartan Glucuronide (TLMS_GLCt)
   Telmisartan Glucuronide [extracellular space] → Telmisartan Glucuronide [cytosol]
   Genes: 1154836.3.1631_58.peg or 1154836.3.1632_58.peg

425. beta-glucuronidase reaction product export Telmisartan (TLMSte)
   Telmisartan [cytosol] → Telmisartan [extracellular space]

426. beta-glucuronidase reaction product export thiomethyl-conjugate-acetaminophen (TMACMPte)
   thiomethyl-conjugate-acetaminophen [cytosol] → thiomethyl-conjugate-acetaminophen [extracellular space]

427. transport of D-Glucuronate Tolcapone N-Acetyl Amino Glucuronide (TOLCP_AC_GLCt)
   Tolcapone N-Acetyl Amino Glucuronide [extracellular space] → Tolcapone N-Acetyl Amino Glucuronide [cytosol]
   Genes: 1154836.3.1631_58.peg or 1154836.3.1632_58.peg

428. beta-glucuronidase reaction product export Tolcapone N-Acetyl Amino Metabolite (TOLCP_ACte)
   Tolcapone N-Acetyl Amino Metabolite [cytosol] → Tolcapone N-Acetyl Amino Metabolite [extracellular space]

429. transport of D-Glucuronate Tolcapone Amine Glucuronide (TOLCP_AM_GLCt)
   Tolcapone Amine Glucuronide [extracellular space] → Tolcapone Amine Glucuronide [cytosol]
   Genes: 1154836.3.1631_58.peg or 1154836.3.1632_58.peg

430. beta-glucuronidase reaction product export Tolcapone Amine Derivative (TOLCP_AMte)
   Tolcapone Amine Derivative [cytosol] → Tolcapone Amine Derivative [extracellular space]

431. transport of D-Glucuronate Tolcapone 3-Beta-D-Glucuronide (TOLCP_GLCt)
   Tolcapone 3-Beta-D-Glucuronide [extracellular space] → Tolcapone 3-Beta-D-Glucuronide [cytosol]
   Genes: 1154836.3.1631_58.peg or 1154836.3.1632_58.peg

432. beta-glucuronidase reaction product export Tolcapone?è (TOLCPte)
   Tolcapone [cytosol] → Tolcapone [extracellular space]

433. beta-glucuronidase reaction product export Tempol Hydroxylamine (TPNOHte)
   Tempol Hydroxylamine [cytosol] → Tempol Hydroxylamine [extracellular space]

434. transport of D-Glucuronate Tempol 1-O-Glucuronide And 4-O-Glucoside (TPNO_1GLC_4Gt)
   Tempol 1-O-Glucuronide And 4-O-Glucoside [extracellular space] → Tempol 1-O-Glucuronide And 4-O-Glucoside [cytosol]
   Genes: 1154836.3.1631_58.peg or 1154836.3.1632_58.peg

435. transport of D-Glucuronate Tempol 4-O-Glucuronide (TPNO_4GLCt)
   Tempol 4-O-Glucuronide [extracellular space] → Tempol 4-O-Glucuronide [cytosol]
   Genes: 1154836.3.1631_58.peg or 1154836.3.1632_58.peg

436. beta-glucuronidase reaction product export Tempol 4-O-Glucoside (TPNO_4Gte)
   Tempol 4-O-Glucoside [cytosol] → Tempol 4-O-Glucoside [extracellular space]

437. trehalose transport via PEP:Pyr PTS (TREpts), EC 2.7.1.69
   Phosphoenolpyruvate [cytosol] + Trehalose [extracellular space] → Pyruvate [cytosol] + alpha,alpha-Trehalose 6-phosphate [cytosol]
   Genes: unknown gene and SAG0112_RS115250 and SAG0112_RS111945 and SAG0112_RS115250

438. L-tryptophan reversible transport via proton symport (TRPt2r)
   H+ [extracellular space] + L-tryptophan [extracellular space] ⇌ H+ [cytosol] + L-tryptophan [cytosol]

439. transport of D-Glucuronate thiomethyl-sulphoxide-acetaminophen-glucuronide (TSACMGLUCt)
   thiomethyl-sulphoxide-acetaminophen-glucuronide [extracellular space] → thiomethyl-sulphoxide-acetaminophen-glucuronide [cytosol]
   Genes: 1154836.3.1631_58.peg or 1154836.3.1632_58.peg

440. L-tyrosine reversible transport via proton symport (TYRt2r)
   H+ [extracellular space] + L-tyrosine [extracellular space] ⇌ H+ [cytosol] + L-tyrosine [cytosol]

441. uracil transport in via proton symport (URAt2)
   H+ [extracellular space] + uracil [extracellular space] → H+ [cytosol] + uracil [cytosol]
   Genes: SAG0112_RS116885

442. L-valine transport via ABC system (VALabc)
   ATP [cytosol] + H2O [cytosol] + L-valine [extracellular space] → ADP [cytosol] + H+ [cytosol] + phosphate [cytosol] + L-valine [cytosol]
   Genes: 1154836.3.291_22.peg or 1154836.3.292_23.peg or 1154836.3.293_26.peg or 1154836.3.294_25.peg or 1154836.3.295_24.peg

443. L-Valine Transport via Diffusion (Extracellular to Cytosol) (VALtec)
   L-valine [extracellular space] ⇌ L-valine [cytosol]
   Genes: 1154836.3.1563_29.peg

444. L valine transport in via proton symport (VALt2)
   H+ [extracellular space] + L-valine [extracellular space] → H+ [cytosol] + L-valine [cytosol]
   Genes: SAG0112_RS118925 or SAG0112_RS119290

445. L-Valine Transport in via Sodium Symport (VALt4)
   Sodium [extracellular space] + L-valine [extracellular space] → Sodium [cytosol] + L-valine [cytosol]
   Genes: 1154836.3.240_27.peg

446. xanthine transport in via proton symport (XANt2)
   H+ [extracellular space] + Xanthine [extracellular space] → H+ [cytosol] + Xanthine [cytosol]
   Genes: 1154836.3.1266.peg

447. Transport of estriol-16-glucuronide (estriolup)
   16-Glucuronide-estriol [extracellular space] → 16-Glucuronide-estriol [cytosol]
   Genes: 1154836.3.1631_58.peg or 1154836.3.1632_58.peg

448. Major Facilitator(MFS) TCDB:2.A.1.14.6 (r2137)
   Chloride [extracellular space] ⇌ Chloride [cytosol]
   Genes: SAG0112_RS117065 or SAG0112_RS115000

449. 7-Aminoclonazepam transport, reversible, hypothetical reaction (t7ACZP)
   7-Aminoclonazepam [extracellular space] ⇌ 7-Aminoclonazepam [cytosol]

450. 7-Amino Nitrozepam transport, reversible, hypothetical reaction (tANZP)
   7-Amino Nitrozepam [extracellular space] ⇌ 7-Amino Nitrozepam [cytosol]

451. Clonazepam transport, reversible, hypothetical reaction (tCZP)
   Clonazepam [extracellular space] ⇌ Clonazepam [cytosol]

452. Transport of 1,4-Dihydroxy-2-naphthoate, hypothetical reaction (tDHNA)
   1,4-Dihydroxy-2-naphthoate [extracellular space] ⇌ 1,4-Dihydroxy-2-naphthoate [cytosol]

453. Nitrosochloramphenicol transport, reversible, hypothetical reaction (tNCAP)
   Nitrosochloramphenicol [extracellular space] ⇌ Nitrosochloramphenicol [cytosol]

454. Nitrazepam transport, reversible, hypothetical reaction (tNZP)
   Nitrazepam, Benzalin, Neozepam [extracellular space] ⇌ Nitrazepam, Benzalin, Neozepam [cytosol]

455. cadmium transport out via antiport, reversible (CD2t6r)
   Cadmium [cytosol] + H+ [extracellular space] + potassium [extracellular space] ⇌ Cadmium [extracellular space] + H+ [cytosol] + potassium [cytosol]
   Genes: SAG0112_RS120430

456. potassium transport via uniport reversible (facilitated diffusion) (Kt1r)
   potassium [extracellular space] ⇌ potassium [cytosol]

457. potassium proton antiporter irreversible (Kt3)
   H+ [extracellular space] + potassium [cytosol] → H+ [cytosol] + potassium [extracellular space]
   Genes: (SAG0112_RS119075 or SAG0112_RS119260) or (SAG0112_RS119265 or SAG0112_RS119070)

458. Zinc transport out via antiport (ZN2t4)
   H+ [extracellular space] + potassium [extracellular space] + Zinc [cytosol] ⇌ H+ [cytosol] + potassium [cytosol] + Zinc [extracellular space]
   Genes: SAG0112_RS120430

459. zinc transport via ABC system (ZNabc), EC 3.6.3.5
   ATP [cytosol] + H2O [cytosol] + Zinc [extracellular space] → ADP [cytosol] + H+ [cytosol] + phosphate [cytosol] + Zinc [cytosol]
   Genes: SAG0112_RS115705 and unknown gene and SAG0112_RS115700

460. beta-glucuronidase reaction product export Chloramphenicol (CHLPHNCLte)
   Chloramphenicol [cytosol] → Chloramphenicol [extracellular space]

461. Chloramphenicol transport, reversible, hypothetical reaction (tCAP)
   Chloramphenicol [extracellular space] ⇌ Chloramphenicol [cytosol]

462. Copper transport via ABC system (Cuabc), EC 3.6.3.4
   ATP [cytosol] + Cu2+ [extracellular space] + H2O [cytosol] → ADP [cytosol] + Cu2+ [cytosol] + H+ [cytosol] + phosphate [cytosol]
   Genes: SAG0112_RS117415

463. Copper export via ATPase (Cut1), EC 3.6.3, 3.6.3.4
   ATP [cytosol] + Cu2+ [cytosol] + H2O [cytosol] → ADP [cytosol] + Cu2+ [extracellular space] + H+ [cytosol] + phosphate [cytosol]
   Genes: SAG0112_RS117415

464. transport of D-Glucuronate Hesperetin 3-O-Glucuronide (Aglycone Of Hesperidin) (HST_3_GLCt)
   Hesperetin 3-O-Glucuronide (Aglycone Of Hesperidin) [extracellular space] → Hesperetin 3-O-Glucuronide (Aglycone Of Hesperidin) [cytosol]
   Genes: 1154836.3.1631_58.peg or 1154836.3.1632_58.peg

465. beta-glucuronidase reaction product export Hesperetin 3-O-Glucuronide (Aglycone Of Hesperidin) (HST_3_GLCte)
   Hesperetin 3-O-Glucuronide (Aglycone Of Hesperidin) [cytosol] → Hesperetin 3-O-Glucuronide (Aglycone Of Hesperidin) [extracellular space]

466. transport of D-Glucuronate Hesperetin 7-O-Glucuronide (Aglycone Of Hesperidin) (HST_7_GLCt)
   Hesperetin 7-O-Glucuronide (Aglycone Of Hesperidin) [extracellular space] → Hesperetin 7-O-Glucuronide (Aglycone Of Hesperidin) [cytosol]
   Genes: 1154836.3.1631_58.peg or 1154836.3.1632_58.peg

467. beta-glucuronidase reaction product export Hesperetin 7-O-Glucuronide (Aglycone Of Hesperidin) (HST_7_GLCte)
   Hesperetin 7-O-Glucuronide (Aglycone Of Hesperidin) [cytosol] → Hesperetin 7-O-Glucuronide (Aglycone Of Hesperidin) [extracellular space]

468. magnesium transport via ABC system (MG2abc), EC 3.6.3.2
   ATP [cytosol] + H2O [cytosol] + magnesium [extracellular space] → ADP [cytosol] + H+ [cytosol] + magnesium [cytosol] + phosphate [cytosol]

469. magnesium transport in/out via permease (no H+) (MGt5)
   magnesium [cytosol] ⇌ magnesium [extracellular space]
   Genes: (QOR44_RS04195 or WP_000812121.1) or (SAG0112_RS111695 or SAG0112_RS119645 or SAG0112_RS114550)

470. D-ribose transport out via ABC system (RIBABCte)
   ATP [cytosol] + H2O [cytosol] + D-ribose [cytosol] → ADP [cytosol] + H+ [cytosol] + phosphate [cytosol] + D-ribose [extracellular space]
   Genes: SAG0112_RS117635 and SAG0112_RS117630 and SAG0112_RS117620 and SAG0112_RS117625

471. D-ribose transport via ABC system (RIBabc), EC 3.6.3.17
   ATP [cytosol] + H2O [cytosol] + D-ribose [extracellular space] → ADP [cytosol] + H+ [cytosol] + phosphate [cytosol] + D-ribose [cytosol]
   Genes: SAG0112_RS117620 and SAG0112_RS117630 and SAG0112_RS117625 and SAG0112_RS117635

472. transport of D-Glucuronate N-(2-Methyl-3-Chloro-5-Hydroxyphenyl)-Anthranilic Acid (TLF_A_M5t)
   N-(2-Methyl-3-Chloro-5-Hydroxyphenyl)-Anthranilic Acid [extracellular space] → N-(2-Methyl-3-Chloro-5-Hydroxyphenyl)-Anthranilic Acid [cytosol]
   Genes: 1154836.3.1631_58.peg or 1154836.3.1632_58.peg

473. beta-glucuronidase reaction product export N-(2-Methyl-3-Chloro-5-Hydroxyphenyl)-Anthranilic Acid (TLF_A_M5te)
   N-(2-Methyl-3-Chloro-5-Hydroxyphenyl)-Anthranilic Acid [cytosol] → N-(2-Methyl-3-Chloro-5-Hydroxyphenyl)-Anthranilic Acid [extracellular space]